Lactobacillus crispatus FB077-07 (Tjmoutinho/Lactobacillus): Atrazine degradation
Organism: Lactobacillus crispatus
4 reactions and 3 genes.
The model file names no subsystems; reactions are grouped by the subsystem or pathway that their identifiers have in BiGG, VMH, KEGG or MetaCyc, so a group may be only a fragment of its pathway.

1. rxn04779 (rxn04779_c), EC 3.5.4.-
   H2O + H+ + Cyromazine <=> NH3 + N-Cyclopropylammeline  (cytosol)
   Genes: 883092_._3_._peg_._149

2. rxn04780 (rxn04780_c), EC 3.5.4.-
   H2O + H+ + N-Cyclopropylammeline <=> NH3 + N-Cyclopropylammelide  (cytosol)
   Genes: 883092_._3_._peg_._149

3. rxn04781 (rxn04781_c), EC 3.5.4.-
   H2O + H+ + N-Cyclopropylammelide <=> Cyanuric acid + Cyclopropylamine  (cytosol)
   Genes: 883092_._3_._peg_._149

4. biuret amidohydrolase (rxn03849_c), EC 3.5.1.84
   H2O + Biuret <=> NH3 + Allophanate  (cytosol)
   Genes: 883092_._3_._peg_._2289 or 883092_._3_._peg_._978